Chlamydomonas_reinhardtii_SEED_model (dengxiao01/model_contorl): superpathway of acetyl-CoA biosynthesis
Organism: Chlamydomonas reinhardtii
5 reactions and 4 genes.
The model file names no subsystems; reactions are grouped by the subsystem or pathway that their identifiers have in BiGG, VMH, KEGG or MetaCyc, so a group may be only a fragment of its pathway.

1. RXN0-1132 (rxn25977_n0), EC 1.8.1.4
   NAD + Pyruvate-dehydrogenase-dihydrolipoate <=> NADH + H+ + Pyruvate-dehydrogenase-lipoate  (nucleus_0)
   Genes: Cre01.g016514.t1.1

2. dihydrolipoyl acetyltransferase d0 (rxn25978_d0), EC 2.3.1.12
   CoA + Pyruvate-dehydrogenase-acetylDHlipoyl => Acetyl-CoA + Pyruvate-dehydrogenase-dihydrolipoate  (stroma_0)
   Genes: Cre09.g386735.t1.1 or Cre06.g252550.t1.1 or Cre03.g158900.t1.2

3. RXN0-1132 (rxn25977_d0), EC 1.8.1.4
   NAD + Pyruvate-dehydrogenase-dihydrolipoate <=> NADH + H+ + Pyruvate-dehydrogenase-lipoate  (stroma_0)
   Genes: Cre01.g016514.t1.1

4. dihydrolipoyl acetyltransferase m0 (rxn25978_m0), EC 2.3.1.12
   CoA + Pyruvate-dehydrogenase-acetylDHlipoyl => Acetyl-CoA + Pyruvate-dehydrogenase-dihydrolipoate  (mitochondria_0)
   Genes: Cre09.g386735.t1.1 or Cre06.g252550.t1.1 or Cre03.g158900.t1.2

5. RXN0-1132 (rxn25977_m0), EC 1.8.1.4
   NAD + Pyruvate-dehydrogenase-dihydrolipoate <=> NADH + H+ + Pyruvate-dehydrogenase-lipoate  (mitochondria_0)
   Genes: Cre01.g016514.t1.1